Bile acid metabolism in Escherichia coli MP021561 3
Subsystem of AGORA2 Escherichia coli MP021561 3, a genome-scale metabolic model of Escherichia coli MP021561 3, version 2.01. It holds 6 reactions and 2 genes.

1. 7-alpha-hydroxysteroid dehydrogenase (7AHSDH)
   Cholate + NAD+ <-> 3alpha,12alpha-Dihydroxy-7-oxo-5beta-cholanate + H+ + NADH  (cytosol)

2. 7-alpha hydroxysteroid dehydrogenase, NAD+ dependent, cholate specific, periplasmatic (7AHSDHepp)
   Cholate [periplasm] + NAD+ [cytosol] <-> 3alpha,12alpha-Dihydroxy-7-oxo-5beta-cholanate [periplasm] + H+ [cytosol] + NADH [cytosol]

3. 7-alpha hydroxysteroid dehydrogenase, NAD+ dependent, chenodeoxycholate specific, periplasmatic (CDCA7aHSDHepp)
   chenodeoxycholate [periplasm] + NAD+ [cytosol] <-> 7-Dehydrochenodeoxycholate [periplasm] + H+ [cytosol] + NADH [cytosol]

4. Glycodeoxycholate hydrolysis by bile salt hydrolase (EC 3.5.1.24), periplasmatic (GDCABSHepp)
   Glycodeoxycholic Acid + H2O -> deoxycholic acid + Glycine + H+  (periplasm)

5. rxn03289 (HC01459OR)
   3alpha,7alpha,12alpha,24-Tetrahydroxy-5beta-cholestanoyl-CoA + NAD+ <-> 3alpha,7alpha,12alpha-trihydroxy-24-oxo-5beta-cholestan-26-oyl-CoA(4-) + H+ + NADH  (cytosol)
   Genes: ECMP0215613_RS15150 or ECMP0215613_RS23925

6. Taurodeoxycholate hydrolysis by bile salt hydrolase (EC 3.5.1.24), periplasmatic (TDCABSHepp)
   H2O + Taurodeoxycholic acid -> deoxycholic acid + Taurine  (periplasm)

Genes: ECMP0215613_RS15150, ECMP0215613_RS23925